# Cardiolipin Biosynthesis CL(18:1(9Z)/18:1(9Z)/20:4(5Z,8Z,11Z,14Z)/20:5(5Z,8Z,11Z,14Z,17Z)) (SMP0652862)

Organism: Rattus norvegicus
Category: Metabolite Pathway / Metabolic

## Summary
Cardiolipin (CL) is an important component of the inner mitochondrial membrane where it constitutes about 20% of the total lipid composition. It is essential for the optimal function of numerous enzymes that are involved in mitochondrial energy metabolism (Wikipedia). Cardiolipin biosynthesis occurs mainly in the mitochondria, but there also exists an alternative synthesis route for CDP-diacylglycerol that takes place in the endoplasmic reticulum. This second route may supplement this pathway. All membrane-localized enzymes are coloured dark green in the image. First, dihydroxyacetone phosphate (or glycerone phosphate) from glycolysis is used by the cytosolic enzyme glycerol-3-phosphate dehydrogenase [NAD(+)] to synthesize sn-glycerol 3-phosphate. Second, the mitochondrial outer membrane enzyme glycerol-3-phosphate acyltransferase esterifies an acyl-group to the sn-1 position of sn-glycerol 3-phosphate to form 1-acyl-sn-glycerol 3-phosphate (lysophosphatidic acid or LPA). Third, the enzyme 1-acyl-sn-glycerol-3-phosphate acyltransferase converts LPA into phosphatidic acid (PA or 1,2-diacyl-sn-glycerol 3-phosphate) by esterifying an acyl-group to the sn-2 position of the glycerol backbone. PA is then transferred to the inner mitochondrial membrane to continue cardiolipin synthesis. Fourth, magnesium-dependent phosphatidate cytidylyltransferase catalyzes the conversion of PA into CDP-diacylglycerol. Fifth, CDP-diacylglycerol--glycerol-3-phosphate 3-phosphatidyltransferase synthesizes phosphatidylglycerophosphate (PGP). Sixth, phosphatidylglycerophosphatase and protein-tyrosine phosphatase dephosphorylates PGP to form phosphatidylglycerol (PG). Last, cardiolipin synthase catalyzes the synthesis of cardiolipin by transferring a phosphatidyl group from a second CDP-diacylglycerol to PG. It requires a divalent metal cation cofactor.

## References
PMID 15057822, PMID 22673903, PMID 15489334, PMID 15632090